AGORA2 Staphylococcus aureus M0171: Terpenoid backbone biosynthesis
Organism: Staphylococcus aureus M0171
8 reactions and 5 genes.

1. 1-deoxy-D-xylulose 5-phosphate synthase (DXPS), EC 4.1.3.37
   Glyceraldehyde 3-phosphate + proton + Pyruvate → Carbon dioxide + 1-deoxy-D-xylulose 5-phosphate  (cytosol)

2. geranylgeranyltranstransferase (GGTT), EC 2.5.1.81
   2-trans,6-trans,10-trans-geranylgeranyl diphosphate(3-) + Isopentenyl diphosphate → all-trans-Pentaprenyl diphosphate + Diphosphate  (cytosol)
   Genes: B953_RS14090 or B953_RS14100

3. trans-pentaprenyltranstransferase (PPTT), EC 2.5.1.90
   Isopentenyl diphosphate + all-trans-Pentaprenyl diphosphate → all-trans-Hexaprenyl diphosphate + Diphosphate  (cytosol)
   Genes: B953_RS14090 or B953_RS14100

4. trans-hexaprenyltranstransferase (HEXTT), EC 2.5.1.30
   all-trans-Hexaprenyl diphosphate + Isopentenyl diphosphate → all-trans-Heptaprenyl diphosphate + Diphosphate  (cytosol)
   Genes: B953_RS14100 and B953_RS14090

5. all-trans-Heptaprenyltransferase (HETT), EC 2.5.1.90
   all-trans-Heptaprenyl diphosphate + Isopentenyl diphosphate → all-trans-Octaprenyl diphosphate + Diphosphate  (cytosol)

6. 2-C-methyl-D-erythritol 4-phosphate cytidylyltransferase (MEPCT), EC 2.7.7.60
   2-C-methyl-D-erythritol 4-phosphate + CTP + proton → 4-(cytidine 5-diphospho)-2-C-methyl-D-erythritol + Diphosphate  (cytosol)
   Genes: B953_RS08185 or B953_RS08165

7. 4-(cytidine 5-diphospho)-2-C-methyl-D-erythritol kinase (CDPMEK), EC 2.7.1.148
   4-(cytidine 5-diphospho)-2-C-methyl-D-erythritol + ATP → 2-phospho-4-(cytidine 5-diphospho)-2-C-methyl-D-erythritol + ADP + proton  (cytosol)
   Genes: B953_RS09240

8. prenyl transferase (PREN), EC 2.5.1.30
   Farnesyl diphosphate + 4 Isopentenyl diphosphate → all-trans-Heptaprenyl diphosphate + 4 Diphosphate  (cytosol)